A KEGG organism pathway
Organism: Bifidobacterium longum subsp. longum F8 (Prokaryotes > Bacteria > Actinomycetota > Bifidobacterium)
Genes are placed on KEGG's reference pathway by orthology. The organism may not use every step.

Genes:
* BIL_02200: Glycosyl hydrolase family 3

Name of this pathway: Cyanoamino acid metabolism - Bifidobacterium longum subsp. longum F8
KEGG pathway blg00460
Class: Metabolism > Metabolism of other amino acids
